iMO1056 (opencobra/cobratoolbox): Quinone Biosynthesis Ubiquinone
Organism: Pseudomonas aeruginosa PAO1
9 reactions and 10 genes.

- Chorismate → 4-Hydroxybenzoate + Pyruvate in the cytosol. chorismate pyruvate lyase (EC 4.1.3.40), encoded by PA5357.
- all-trans-Octaprenyl diphosphate + 4-Hydroxybenzoate → 3-Octaprenyl-4-hydroxybenzoate + Diphosphate in the cytosol. 4-hydroxybenzoate octaprenyltransferase (EC 2.5.1.39), encoded by ubiA [PA5358].
- H+ + 3-Octaprenyl-4-hydroxybenzoate → 2-Octaprenylphenol + CO2 in the cytosol. 3-octaprenyl-4-hydroxybenzoate carboxy-lyase (EC 4.1.1.98), encoded by PA0254 or PA5237.
- 2-Octaprenylphenol + 0.5 O2 → 2-Octaprenyl-6-hydroxyphenol in the cytosol. 2-Octaprenylphenol hydroxylase, encoded by PA5236 or ubiB [PA5065].
- S-Adenosyl-L-methionine + 2-Octaprenyl-6-hydroxyphenol → S-Adenosyl-L-homocysteine + H+ + 2-Octaprenyl-6-methoxyphenol in the cytosol. R04988 (EC 2.1.1.222), encoded by ubiG [PA3171].
- 2-Octaprenyl-6-methoxyphenol + 0.5 O2 → 2-Octaprenyl-6-methoxy-1,4-benzoquinol in the cytosol. 2-octaprenyl-6-methoxyphenol hydroxylase, encoded by ubiH [PA5223].
- 2-Octaprenyl-6-methoxy-1,4-benzoquinol + S-Adenosyl-L-methionine → H+ + S-Adenosyl-L-homocysteine + 2-Octaprenyl-3-methyl-6-methoxy- 1,4-benzoquinol in the cytosol. 2-Octaprenyl-6-methoxy-benzoquinol methylase (EC 2.1.1.201), encoded by ubiE [PA5063].
- 2-Octaprenyl-3-methyl-6-methoxy- 1,4-benzoquinol + 0.5 O2 → 2-Octaprenyl-3-methyl-5-hydroxy-6-methoxy-1,4-benzoquinol in the cytosol. 2-Octaprenyl-3-methyl-6-methoxy-1,4-benzoquinol hydroxylase, encoded by PA5221.
- 2-Octaprenyl-3-methyl-5-hydroxy-6-methoxy-1,4-benzoquinol + S-Adenosyl-L-methionine → Ubiquinol-8 + S-Adenosyl-L-homocysteine + H+ in the cytosol. 3-Dimethylubiquinonol 3-methyltransferase (EC 2.1.1.64), encoded by ubiG [PA3171].